One subsystem of AGORA2 Bacillus cereus VD169, a genome-scale metabolic model of Bacillus cereus VD169, version 2.01: 24 reactions and 28 genes.

- Citrate ⇌ cis-Aconitate + H2O in the cytosol. aconitase (half-reaction A, Citrate hydro-lyase) (EC 4.2.1.3), encoded by IKA_RS16820 and (WP_000238564.1 or IKA_RS16820).
- cis-Aconitate + H2O ⇌ Isocitrate in the cytosol. aconitase (half-reaction B, Isocitrate hydro-lyase) (EC 4.2.1.3), encoded by IKA_RS16820 and (WP_000238564.1 or IKA_RS16820).
- Isocitrate + NAD+ → 2-Oxoglutarate + CO2 + NADH in the cytosol. isocitrate dehydrogenase NAD irreversible, no gene assigned.
- 2-Oxoglutarate + H+ + Thiamine diphosphate → 3-Carboxy-1-hydroxypropyl-ThPP + CO2 in the cytosol. 2-oxoglutarate dehydrogenase (EC 1.2.4.2), encoded by 1053241.3.1094_12.peg or 1053241.3.1095_11.peg.
- 3-Carboxy-1-hydroxypropyl-ThPP + lipoamide ⇌ S-Succinyldihydrolipoamide + Thiamine diphosphate in the cytosol. 3-Carboxy-1-hydroxypropyl-ThPP:lipoamide (EC 1.2.4.2), encoded by 1053241.3.1094_12.peg or 1053241.3.1095_11.peg.
- Isocitrate + NADP+ → 2-Oxoglutarate + CO2 + NADPH in the cytosol. Isocitrate Dehydrogenase (NADP) (EC 1.1.1.42), encoded by 1053241.3.4338_7.peg.
- Isocitrate → glyoxylate + Succinate in the cytosol. Isocitrate lyase (EC 4.1.3.1), encoded by 1053241.3.967_41.peg.
- FAD + Succinate → FADH2 + Fumarate in the cytosol. succinate dehydrogenase, encoded by (WP_000676750.1 or IKA_RS21510) and IKA_RS21505 and (WP_001053553.1 or IKA_RS21515).
- Fumarate + Ubiquinol-8 → Ubiquinone-8 + Succinate in the cytosol. fumarate reductase (EC 1.3.99.1), no gene assigned.
- Ubiquinone-8 + Succinate → Fumarate + Ubiquinol-8 in the cytosol. succinate dehydrogenase (irreversible) (EC 1.3.5.2), encoded by 1053241.3.4257_28.peg or 1053241.3.4258_27.peg or 1053241.3.4259_32.peg.
- Fumarate + H2O ⇌ L-malate in the cytosol. Fumarase (EC 4.2.1.2), encoded by 1053241.3.1548_36.peg or 1053241.3.336_34.peg.
- FAD + L-malate → FADH2 + Oxaloacetate in the cytosol. (S)-Malate:FAD oxidoreductase, irreversible, encoded by IKA_RS13650 or WP_000069138.1.
- L-malate + NAD+ ⇌ H+ + NADH + Oxaloacetate in the cytosol. Malate Dehydrogenase (EC 1.1.1.299, 1.1.1.37), encoded by 1053241.3.4337_38.peg.
- ITP(3-) + Oxaloacetate → CO2 + IDP(3-) + Phosphoenolpyruvate in the cytosol. ITP oxaloacetate carboxy lyase adding ITP phosphoenolpyruvate forming, irreversible, encoded by WP_000911750.1 or IKA_RS18050.
- Citrate + CoA + H+ ⇌ Acetyl-CoA + H2O + Oxaloacetate in the cytosol. Oxaloacetate synthase, reversible (EC 2.3.3.1, 2.3.3.3, 4.1.3.7), encoded by 1053241.3.4339.peg.
- ATP + Oxaloacetate → ADP + CO2 + Phosphoenolpyruvate in the cytosol. phosphoenolpyruvate carboxykinase (EC 4.1.1.49), encoded by IKA_RS22795.
- L-malate + Ubiquinone-8 → Oxaloacetate + Ubiquinol-8 in the cytosol. Malate dehydrogenase (ubiquinone 8 as acceptor) (EC 1.1.5.4), encoded by 1053241.3.2685_40.peg.
- L-malate + Menaquinone 8 → Menaquinol 8 + Oxaloacetate in the cytosol. Malate dehydrogenase (menaquinone 8 as acceptor) (EC 1.1.5.4), encoded by 1053241.3.2685_40.peg.
- L-malate + NAD+ → CO2 + NADH + Pyruvate in the cytosol. malic enzyme (NAD) (EC 1.1.1.38), encoded by WP_002182641.1 or IKA_RS08215.
- Menaquinone 8 + Succinate → Fumarate + Menaquinol 8 in the cytosol. succinate dehydrogenase (irreversible) (menaquinone8), encoded by 1053241.3.4257_28.peg or 1053241.3.4258_27.peg or 1053241.3.4259_32.peg.
- ATP + CoA + Succinate ⇌ ADP + phosphate + Succinyl-CoA in the cytosol. succinyl-CoA synthetase (ADP-forming) (EC 6.2.1.5), encoded by 1053241.3.3537_20.peg or 1053241.3.3538_21.peg.
- dihydrolipoamide + Succinyl-CoA → S-Succinyldihydrolipoamide + CoA in the cytosol. succinyl-CoA:enzyme N6-(dihydrolipoyl)lysine S-succinyltransferase, irreversible, encoded by 1053241.3.1094_12.peg or 1053241.3.1095_11.peg.
- Citrate → Acetate + Oxaloacetate in the cytosol. Citrate Lyase (EC 4.1.3.6), no gene assigned.
- FADH2 + Ubiquinone-8 ⇌ FAD + Ubiquinol-8 in the cytosol. succinate dehyrdogenase (EC 1.3.99.1), encoded by ((WP_000676750.1 or IKA_RS21510) and IKA_RS21505) or (IKA_RS21515 or WP_001053553.1).

Subsystem: Citric acid cycle